1224745.3 (emmamglass/PATHGENN), a genome-scale metabolic model of Clostridioides difficile BJ08: subsystems with one or two reactions
The model file names no subsystems; reactions are grouped by the subsystem or pathway that their identifiers have in BiGG, VMH, KEGG or MetaCyc, so a group may be only a fragment of its pathway.
Gene identifiers with a prefix, such as cdc:CD196_2517, appear to be sequence matches in KEGG and can belong to other species.

Fatty acid elongation
1. Acetyl-Coa C-Acyltransferase, Putative / 3-Ketoacyl-Coa Thiolase, Putative, EC 2.3.1.16, 2.3.1.9
   Butyryl-CoA + Acetyl-CoA ⇌ 3-Oxohexanoyl-CoA + CoA  (cytosol)
   Genes: cdc:CD196_2517 or cdf:CD630_10590 or cdf:CD630_29700
2. Palmitoyl-Coa Deacylase, EC 3.1.2.2, 3.1.2.22
   H2O + Palmitoyl-CoA → CoA + H+ + Palmitate  (cytosol)
   Genes: hhy:Halhy_3688 or rst:ATY39_10555

cyanate degradation
1. Carbonic acid hydro-lyase, EC 4.2.1.1
   H2CO3 + H+ ⇌ H2O + CO2  (cytosol)
   Genes: aza:AZKH_0511 or cdf:CD630_22130

S-methyl-5'-thioadenosine degradation III
1. S-Methyl-5'-Thioadenosine Amidohydrolase, EC 3.5.4.31
   5-Methylthioadenosine + H2O + H+ ⇌ 5'-Deoxy-5'-methylthioinosine + NH3  (cytosol)
   Genes: cdf:CD630_20890 or barc:AOA65_0527 or cdf:CD630_27050 or cdf:CD630_20820 or abao:BEQ56_08585

molybdenum cofactor biosynthesis
1. ATP:molybdopterin adenylyltransferase, EC 2.7.7.75
   Molybdopterin + ATP ⇌ 5'-O-{[({[(5aR,8R,9aR)-2-amino-4-oxo-6-sulfanyl-7-sulfido-3,5,5a,8,9a,10-hexahydro-4H-pyrano[3,2-g]pteridin-8-yl]methoxy}phosphinato)oxy]phosphinato}adenosine + PPi  (cytosol)
   Genes: psub:Pelsub_P1356 or pdc:CDIF630_01900
2. Adenylyl-Molybdopterin:Molybdate Molybdate Transferase (Amp-Forming), EC 2.10.1.1
   Molybdate + H+ + 5'-O-{[({[(5aR,8R,9aR)-2-amino-4-oxo-6-sulfanyl-7-sulfido-3,5,5a,8,9a,10-hexahydro-4H-pyrano[3,2-g]pteridin-8-yl]methoxy}phosphinato)oxy]phosphinato}adenosine ⇌ Mo-molybdopterin + H2O + AMP  (cytosol)
   Genes: aai:AARI_04680 or cdf:CD630_10810 or lxl:KDY119_02433 or iva:Isova_2221 or vsa:VSAL_I1397 or dde:Dde_3228

Tropane, piperidine and pyridine alkaloid biosynthesis
1. (E)-cinnamoyl-CoA:(R)-phenyllactate CoA-transferase, EC 2.8.3.17
   (E)-Cinnamoyl-CoA + PLCT ⇌ (R)-Phenyllactyl-CoA + (E)-Cinnamate + H+  (cytosol)
   Genes: piv:NCTC13079_00074 or cby:CLM_3725

lactose degradation II
1. 3-Ketolactose Hydrolase, EC 3.2.1.23
   3-Ketolactose + H2O ⇌ beta-D-Glucose + 3-Keto-beta-D-galactose  (cytosol)
   Genes: mbas:ALGA_0699

Naphthalene degradation
1. Alcohol:Nad+ Oxidoreductase, EC 1.1.1.1
   (2-Naphthyl)methanol + NAD ⇌ 2-Naphthaldehyde + NADH + H+  (cytosol)
   Genes: cdf:CD630_03340 or toc:Toce_0214 or pdc:CDIF630_03291 or pdc:CDIF630_03250
2. 1-Hydroxymethylnaphthalene:Nad+ Oxidoreductase, EC 1.1.1.1
   1-Naphthalenemethanol + NAD ⇌ 1-Naphthaldehyde + NADH + H+  (cytosol)
   Genes: cdf:CD630_03340 or toc:Toce_0214 or pdc:CDIF630_03291 or pdc:CDIF630_03250

Tyrosine metabolism
1. 3,4-Dihydroxyphenylglycolaldehyde Reductase, EC 1.1.1.1
   3,4-Dihydroxymandelaldehyde + NADH + H+ ⇌ 3,4-Dihydroxyphenylethyleneglycol + NAD  (cytosol)
   Genes: cdf:CD630_03340 or toc:Toce_0214 or pdc:CDIF630_03291 or pdc:CDIF630_03250
2. 3-Fumarylpyruvate Fumarylhydrolase, EC 3.7.1.-, 3.7.1.20, 3.7.1.5
   3-Fumarylpyruvate + H2O → Pyruvate + H+ + Fumarate  (cytosol)
   Genes: gej:A0V43_04730 or aqt:FN924_17550

Biosynthesis of ansamycins
1. 1-deoxy-1-imino-D-erythrose 4-phosphate synthase, EC 2.2.1.1
   Aminofructose 6-phosphate + ribose-5-phosphate ⇌ Iminoerythrose 4-phosphate + Sedoheptulose7-phosphate  (cytosol)
   Genes: rfa:A3L23_04943 or apv:Apar_0129 or cdf:CD630_34590 or cdf:CD630_34600 or cdf:CD630_23220 or cdf:CD630_23210

Carbon fixation in photosynthetic organisms
1. Transketolase, Putative, EC 2.2.1.1
   D-fructose-6-phosphate + Glyceraldehyde3-phosphate ⇌ D-Erythrose4-phosphate + D-Xylulose5-phosphate  (cytosol)
   Genes: rfa:A3L23_04943 or apv:Apar_0129 or cdf:CD630_34590 or cdf:CD630_34600 or cdf:CD630_23220 or cdf:CD630_23210
2. Sedoheptulose 1,7-Bisphosphate D-Glyceraldehyde-3-Phosphate-Lyase, EC 4.1.2.-, 4.1.2.13
   Glycerone-phosphate + D-Erythrose4-phosphate ⇌ Sedoheptulose 1,7-bisphosphate  (cytosol)
   Genes: cdf:CD630_31350 or cdc:CD196_0388

Caprolactam degradation
1. N-cyclohexylformamide hydro-lyase, EC 4.2.1.103
   N-Cyclohexylformamide + H+ ⇌ Cyclohexyl isocyanide + H2O  (cytosol)
   Genes: atp:ATR_0560 or mey:TM49_15320
2. epsilon-Caprolactone lactonohydrolase, EC 3.1.1.-, 3.1.1.17
   2-Oxepanone + H2O → 6-Hydroxyhexanoate + H+  (cytosol)
   Genes: lmoi:VV02_16325 or kphy:AOZ06_24390

trehalose degradation I (low osmolarity)
1. R06113, EC 3.2.1.122, 3.2.1.93
   H2O + Trehalose 6-phosphate ⇌ beta-D-Glucose + beta-D-Glucose 6-phosphate  (cytosol)
   Genes: elp:P12B_c3817 or cdf:CD630_25090 or cdf:CD630_30600 or cdf:CD630_30910 or cdf:CD630_08640 or cdf:CD630_13380

Metabolism of xenobiotics by cytochrome P450
1. Trichloroethanol:NAD+ oxidoreductase, EC 1.1.1.1
   Chloral hydrate + NADH + H+ ⇌ Trichloroethanol + H2O + NAD  (cytosol)
   Genes: toc:Toce_0214

Retinol metabolism
1. Retinol Dehydrogenase, EC 1.1.1.1, 1.1.1.105
   Retinol + NAD ⇌ Retinal + NADH + H+  (cytosol)
   Genes: toc:Toce_0214

Carotenoid biosynthesis
1. Lycopene Beta-Cyclase, EC 5.5.1.19
   Lycopene → gamma-Carotene  (cytosol)
   Genes: ava:Ava_4521

Inositol phosphate metabolism
1. scyllo-inositol:NADP+ oxidoreductase, EC 1.1.1.-, 1.1.1.371
   scyllo-Inositol + NADP ⇌ 2-Inosose + NADPH + H+  (cytosol)
   Genes: lmn:LM5578_2362 or cdc:CD196_2699
2. D-Chiro-Inositol:Nad+ Oxidoreductase, EC 1.1.1.18, 1.1.1.369
   (+)-chiro-inositol + NAD ⇌ (2R,3R,4S,5S,6R)-2,3,4,5,6-pentahydroxycyclohexanone + NADH + H+  (cytosol)
   Genes: phy:AJ81_08215

Xylene degradation
1. 2-Hydroxy-5-methyl-cis,cis-muconic-semialdehyde formylhydrolase, EC 3.7.1.9
   2-Hydroxy-5-methyl-cis,cis-muconic semialdehyde + H2O → 2-Hydroxy-cis-hex-2,4-dienoate + Formate + H+  (cytosol)
   Genes: pnp:IJ22_48610

Ether lipid metabolism
1. R07385, EC 3.1.4.4
   Plasmenylethanolamine + H2O ⇌ 2-Acyl-1-(1-alkenyl)-sn-glycero-3-phosphate + H+ + Aminoethanol  (cytosol)
   Genes: dex:HWD60_04795

acetyl-CoA fermentation to butanoate II
1. (S)-3-Hydroxybutanoyl-CoA:NADP+ oxidoreductase, EC 1.1.1.157, 1.1.1.36
   3-Hydroxybutanoyl-CoA + NADP ⇌ NADPH + H+ + Acetoacetyl-CoA  (cytosol)
   Genes: cdf:CD630_10580

Phosphonate and phosphinate metabolism
1. (2-Aminoethyl)phosphonate:pyruvate aminotransferase, EC 2.6.1.37
   Ciliatine + Pyruvate ⇌ Phosphonoacetaldehyde + L-Alanine  (cytosol)
   Genes: cdf:CD630_07400
2. 2-Phosphonoacetaldehyde phosphonohydrolase, EC 3.11.1.1
   Phosphonoacetaldehyde + H2O → Phosphate + H+ + Acetaldehyde  (cytosol)
   Genes: cdc:CD196_2693

Biosynthesis of vancomycin group antibiotics
1. rxn04482
   (S)-4-Hydroxymandelate + FMN ⇌ 4-Hydroxybenzoylformate + FMNH2  (cytosol)
   Genes: cdc:CD196_2228 or pdc:CDIF630_01416

glycerol degradation V
1. Phosphoenolpyruvate:glycerone phosphotransferase, EC 2.7.1.121
   Glycerone + Phosphoenolpyruvate → Pyruvate + Glycerone-phosphate  (cytosol)
   Genes: mant:BHD05_11420 or aua:M673_19535

superpathway of seleno-compound metabolism
1. O3-Acetyl-L-serine acetate-lyase (adding hydrogen sulfide), EC 2.5.1.47
   O-Acetyl-L-serine + Selenide ⇌ Selenocysteine + Acetate  (cytosol)
   Genes: pfla:Pflav_073950 or cdf:CD630_15940 or cdf:CD630_16650

citrate lyase activation
1. Atp:3'-Dephospho-Coa 5-Triphosphoribosyltransferase, EC 2.4.2.52, 2.7.8.25
   ATP + Dephospho-CoA ⇌ 2'-(5''-triphosphoribosyl)-3'-dephospho-CoA + Adenine  (cytosol)
   Genes: auh:AWM75_07060

Carbon fixation pathways in prokaryotes
1. 5-Methyltetrahydrofolate:Corrinoid Co-Methyltransferase, EC 2.1.1.-, 2.1.1.258, 2.3.1.169
   Corrinoid + 5-Methyltetrahydrofolate + H+ ⇌ Methylcorrinoid + Tetrahydrofolate  (cytosol)
   Genes: cdf:CD630_07270
2. Propanoyl-Coa:Nadp+ 2-Oxidoreductase, Nucleus, EC 1.3.1.-, 1.3.1.84
   NADP + Propionyl-CoA ⇌ NADPH + H+ + Acrylyl-CoA  (cytosol)
   Genes: pdc:CDIF630_03110

enterobacterial common antigen biosynthesis
1. Udp-N-Acetyl-D-Glucosamine:Undecaprenyl-Phosphate N-Acetyl-D-Glucosamine Phosphotransferase, EC 2.7.8.33
   UDP-N-acetylglucosamine + Undecaprenylphosphate ⇌ Undecaprenyl diphospho N-acetyl-glucosamine + UMP  (cytosol)
   Genes: pdc:CDIF630_01367

Steroid hormone biosynthesis
1. Estrone 3-sulfate sulfohydrolase, EC 3.1.6.1, 3.1.6.2
   Estrone 3-sulfate + H2O → Estrone + Sulfate + H+  (cytosol)
   Genes: vir:X953_15095

Butirosin and neomycin biosynthesis
1. FMNH2:NAD+ oxidoreductase, EC 1.5.1.-, 1.5.1.29, 1.5.1.39
   NAD + FMNH2 ⇌ NADH + FMN + H+  (cytosol)
   Genes: bay:RBAM_004110 or fpa:FPR_06350
2. FMN reductase, EC 1.5.1.-, 1.5.1.29, 1.5.1.38
   NADPH + FMN + H+ ⇌ NADP + FMNH2  (cytosol)
   Genes: bay:RBAM_004110 or vne:CFK40_14795 or fpa:FPR_06350

superpathway of (Kdo)2-lipid A biosynthesis
1. D-Arabinose-5-Phosphate Aldose-Ketose-Isomerase, EC 5.3.1.13
   D-Ribulose5-phosphate ⇌ D-Arabinose5-phosphate  (cytosol)
   Genes: pdc:CDIF630_03312 or pdc:CDIF630_03951 or ncb:C0V82_16690

Synthesis and degradation of ketone bodies
1. 3-Hydroxybutanoate:Nad+ Oxidoreductase, Glyoxysome, EC 1.1.1.30
   (R)-3-Hydroxybutanoate + NAD ⇌ Acetoacetate + NADH + H+  (cytosol)
   Genes: cdf:CD630_26790

pyruvate fermentation to acetate and lactate I
1. Pyruvate Dehydrogenase, EC 1.2.1.-, 1.2.1.M10, 1.2.4.1
   NAD + CoA + Pyruvate ⇌ NADH + CO2 + Acetyl-CoA  (cytosol)
   Genes: cdf:CD630_07230

superpathway of cytosolic glycolysis (plants), pyruvate dehydrogenase and TCA cycle
1. 2-Oxoglutarate dehydrogenase complex, EC 1.2.1.M9, 1.2.4.2, 1.8.1.4
   NAD + CoA + 2-Oxoglutarate ⇌ NADH + CO2 + Succinyl-CoA  (cytosol)
   Genes: cdf:CD630_07230

Biosynthesis of 12-, 14- and 16-membered macrolides
1. Dtdp-L-Mycarose:Demethyllactenocin 4'-O-Alpha-Mycarosyltransferase, EC 2.4.1.-
   dTDP-L-mycarose + Demethyllactenocin ⇌ Demethylmacrocin + dTDP  (cytosol)
   Genes: ag:AAD41824

Aminoacyl-tRNA biosynthesis
1. Glu-Trna(Gln):L-Glutamine Amido-Ligase(Adp-Forming), EC 6.3.5.7
   Glu-tRNA(Gln) + H2O + ATP + L-Glutamine ⇌ Gln-tRNA(Gln) + ADP + Phosphate + L-Glutamate + H+  (cytosol)
   Genes: meth:MBMB1_0186

Steroid degradation
1. Androsta-1,4-Diene-3,17-Dione,Nadh:Oxygen Oxidoreductase (9Alpha-Hydroxylating), EC 1.14.13.142
   1,4-Androstadiene-3,17-dione + NADH + O2 + H+ → 9alpha-Hydroxyandrosta-1,4-diene-3,17-dione + H2O + NAD  (cytosol)
   Genes: gmr:GmarT_59890

nylon-6 oligomer degradation
1. N-(6-Aminohexanoyl)-6-aminohexanoate amidohydrolase, EC 3.5.1.46
   N-(6-Aminohexanoyl)-6-aminohexanoate + H2O ⇌ 2 Epsilcapramine  (cytosol)
   Genes: arr:ARUE_c40930

N-Glycan biosynthesis
1. GDPmannose:dolichyl-phosphate O-beta-D-mannosyltransferase, EC 2.4.1.83
   Dolichyl phosphate + H+ + GDP-mannose ⇌ Dolichyl phosphate D-mannose + GDP  (cytosol)
   Genes: clg:Calag_0379 or hals:D7D81_14135

Arachidonic acid metabolism
1. Glutathione: 15-HPETE oxidoreductase, EC 1.11.1.9
   15(S)-HPETE + 2 GSH → Oxidized glutathione + 15(S)-HETE + H2O  (cytosol)
   Genes: hyh:D3Y59_01250
2. Glutathione: 5-HPETE oxidoreductase, EC 1.11.1.9
   5(S)-HPETE + 2 GSH → 5-HETE + H2O + Oxidized glutathione  (cytosol)
   Genes: hyh:D3Y59_01250

Biosynthesis of siderophore group nonribosomal peptides
1. Isochorismate pyruvate-hydrolase, EC 3.3.2.1
   Isochorismate + H2O ⇌ 2,3-Dihydroxy-2,3-dihydrobenzoate + Pyruvate  (cytosol)
   Genes: thp:BG95_01290

L-methionine biosynthesis IV (archaea)
1. rxn41427_c, EC 2.8.1.m
   2 Reduced-ferredoxins + 3 H+ + H2S + L-Aspartate4-semialdehyde ⇌ 2 Oxidized-ferredoxins + H2O + Homocysteine  (cytosol)

pyoverdine I biosynthesis
1. rxn42091_c
   2 N5-formyl-N5-hydroxy-L-ornithine + 11 ATP + L-Glutamate + L-Lysine + L-Arginine + 2 L-Serine + L-Tyrosine + 2 L-Threonine + L-2,4-Diaminobutyrate ⇌ ferribactin + H2O + 11 PPi + 11 AMP + 22 H+  (cytosol)
2. RXN-11126
   2 N5-formyl-N5-hydroxy-L-ornithine + L-Glutamate + L-Lysine + L-Arginine + 2 L-Serine + L-Tyrosine + 2 L-Threonine + L-2,4-Diaminobutyrate ⇌ ferribactin + 12 H2O  (cytosol)

L-proline biosynthesis II (from arginine)
1. L-Citrulline N5-carbamoyldihydrolase, EC 3.5.1.20
   H2O + 2 H+ + Citrulline ⇌ CO2 + NH3 + Ornithine  (cytosol)

L-lysine biosynthesis I
1. Dihydrodipicolinic Acid Synthase, EC 4.2.1.52
   Pyruvate + L-Aspartate4-semialdehyde → 2 H2O + H+ + Dihydrodipicolinate  (cytosol)

iron reduction and absorption
1. RXN-9458.ce
   2 Fe2+ [extracellular] ⇌ 2 Fe2+ [cytosol]

1,3-propanediol biosynthesis (engineered)
1. D-glucose transport in via proton symport
   D-Glucose [extracellular] + H+ [extracellular] ⇌ D-Glucose [cytosol] + H+ [cytosol]